Carnitine O-palmitoyltransferase 2, mitochondrial (gene CPT2, UniProt P23786, HMDBP00311, locus 1p32); also called CPT II, Carnitine palmitoyltransferase II (part 18 of 26)

Organism: Homo sapiens

Associated metabolites:
TG(24:1(15Z)/24:1(15Z)/24:1(15Z)); TG(24:1(15Z)/24:1(15Z)/18:2(9Z,12Z)); TG(24:1(15Z)/24:1(15Z)/18:3(6Z,9Z,12Z)); TG(24:1(15Z)/24:1(15Z)/20:2n6); TG(24:1(15Z)/24:1(15Z)/20:3n6); TG(24:1(15Z)/24:1(15Z)/20:4(5Z,8Z,11Z,14Z)); TG(24:1(15Z)/24:1(15Z)/22:2(13Z,16Z)); TG(24:1(15Z)/24:1(15Z)/22:4(7Z,10Z,13Z,16Z)); TG(24:1(15Z)/24:1(15Z)/22:5(4Z,7Z,10Z,13Z,16Z)); TG(24:1(15Z)/24:1(15Z)/18:3(9Z,12Z,15Z)); TG(24:1(15Z)/24:1(15Z)/18:4(6Z,9Z,12Z,15Z)); TG(24:1(15Z)/24:1(15Z)/20:4(8Z,11Z,14Z,17Z)); TG(24:1(15Z)/24:1(15Z)/20:5(5Z,8Z,11Z,14Z,17Z)); TG(24:1(15Z)/24:1(15Z)/22:5(7Z,10Z,13Z,16Z,19Z)); TG(24:1(15Z)/24:1(15Z)/22:6(4Z,7Z,10Z,13Z,16Z,19Z)); TG(24:1(15Z)/24:1(15Z)/O-18:0); TG(24:1(15Z)/18:2(9Z,12Z)/24:1(15Z)); TG(24:1(15Z)/18:2(9Z,12Z)/18:2(9Z,12Z)); TG(24:1(15Z)/18:2(9Z,12Z)/18:3(6Z,9Z,12Z)); TG(24:1(15Z)/18:2(9Z,12Z)/20:2n6); TG(24:1(15Z)/18:2(9Z,12Z)/20:3n6); TG(24:1(15Z)/18:2(9Z,12Z)/20:4(5Z,8Z,11Z,14Z)); TG(24:1(15Z)/18:2(9Z,12Z)/22:2(13Z,16Z)); TG(24:1(15Z)/18:2(9Z,12Z)/22:4(7Z,10Z,13Z,16Z)); TG(24:1(15Z)/18:2(9Z,12Z)/22:5(4Z,7Z,10Z,13Z,16Z)); TG(24:1(15Z)/18:2(9Z,12Z)/18:3(9Z,12Z,15Z)); TG(24:1(15Z)/18:2(9Z,12Z)/18:4(6Z,9Z,12Z,15Z)); TG(24:1(15Z)/18:2(9Z,12Z)/20:4(8Z,11Z,14Z,17Z)); TG(24:1(15Z)/18:2(9Z,12Z)/20:5(5Z,8Z,11Z,14Z,17Z)); TG(24:1(15Z)/18:2(9Z,12Z)/22:5(7Z,10Z,13Z,16Z,19Z)); TG(24:1(15Z)/18:2(9Z,12Z)/22:6(4Z,7Z,10Z,13Z,16Z,19Z)); TG(24:1(15Z)/18:2(9Z,12Z)/O-18:0); TG(24:1(15Z)/18:3(6Z,9Z,12Z)/24:1(15Z)); TG(24:1(15Z)/18:3(6Z,9Z,12Z)/18:2(9Z,12Z)); TG(24:1(15Z)/18:3(6Z,9Z,12Z)/18:3(6Z,9Z,12Z)); TG(24:1(15Z)/18:3(6Z,9Z,12Z)/20:2n6); TG(24:1(15Z)/18:3(6Z,9Z,12Z)/20:3n6); TG(24:1(15Z)/18:3(6Z,9Z,12Z)/20:4(5Z,8Z,11Z,14Z)); TG(24:1(15Z)/18:3(6Z,9Z,12Z)/22:2(13Z,16Z)); TG(24:1(15Z)/18:3(6Z,9Z,12Z)/22:4(7Z,10Z,13Z,16Z)); TG(24:1(15Z)/18:3(6Z,9Z,12Z)/22:5(4Z,7Z,10Z,13Z,16Z)); TG(24:1(15Z)/18:3(6Z,9Z,12Z)/18:3(9Z,12Z,15Z)); TG(24:1(15Z)/18:3(6Z,9Z,12Z)/18:4(6Z,9Z,12Z,15Z)); TG(24:1(15Z)/18:3(6Z,9Z,12Z)/20:4(8Z,11Z,14Z,17Z)); TG(24:1(15Z)/18:3(6Z,9Z,12Z)/20:5(5Z,8Z,11Z,14Z,17Z)); TG(24:1(15Z)/18:3(6Z,9Z,12Z)/22:5(7Z,10Z,13Z,16Z,19Z)); TG(24:1(15Z)/18:3(6Z,9Z,12Z)/22:6(4Z,7Z,10Z,13Z,16Z,19Z)); TG(24:1(15Z)/18:3(6Z,9Z,12Z)/O-18:0); TG(24:1(15Z)/20:2n6/24:1(15Z)); TG(24:1(15Z)/20:2n6/18:2(9Z,12Z)); TG(24:1(15Z)/20:2n6/18:3(6Z,9Z,12Z)); TG(24:1(15Z)/20:2n6/20:2n6); TG(24:1(15Z)/20:2n6/20:3n6); TG(24:1(15Z)/20:2n6/20:4(5Z,8Z,11Z,14Z)); TG(24:1(15Z)/20:2n6/22:2(13Z,16Z)); TG(24:1(15Z)/20:2n6/22:4(7Z,10Z,13Z,16Z)); TG(24:1(15Z)/20:2n6/22:5(4Z,7Z,10Z,13Z,16Z)); TG(24:1(15Z)/20:2n6/18:3(9Z,12Z,15Z)); TG(24:1(15Z)/20:2n6/18:4(6Z,9Z,12Z,15Z)); TG(24:1(15Z)/20:2n6/20:4(8Z,11Z,14Z,17Z)); TG(24:1(15Z)/20:2n6/20:5(5Z,8Z,11Z,14Z,17Z)); TG(24:1(15Z)/20:2n6/22:5(7Z,10Z,13Z,16Z,19Z)); TG(24:1(15Z)/20:2n6/22:6(4Z,7Z,10Z,13Z,16Z,19Z)); TG(24:1(15Z)/20:2n6/O-18:0); TG(24:1(15Z)/20:3n6/24:1(15Z)); TG(24:1(15Z)/20:3n6/18:2(9Z,12Z)); TG(24:1(15Z)/20:3n6/18:3(6Z,9Z,12Z)); TG(24:1(15Z)/20:3n6/20:2n6); TG(24:1(15Z)/20:3n6/20:3n6); TG(24:1(15Z)/20:3n6/20:4(5Z,8Z,11Z,14Z)); TG(24:1(15Z)/20:3n6/22:2(13Z,16Z)); TG(24:1(15Z)/20:3n6/22:4(7Z,10Z,13Z,16Z)); TG(24:1(15Z)/20:3n6/22:5(4Z,7Z,10Z,13Z,16Z)); TG(24:1(15Z)/20:3n6/18:3(9Z,12Z,15Z)); TG(24:1(15Z)/20:3n6/18:4(6Z,9Z,12Z,15Z)); TG(24:1(15Z)/20:3n6/20:4(8Z,11Z,14Z,17Z)); TG(24:1(15Z)/20:3n6/20:5(5Z,8Z,11Z,14Z,17Z)); TG(24:1(15Z)/20:3n6/22:5(7Z,10Z,13Z,16Z,19Z)); TG(24:1(15Z)/20:3n6/22:6(4Z,7Z,10Z,13Z,16Z,19Z)); TG(24:1(15Z)/20:3n6/O-18:0); TG(24:1(15Z)/20:4(5Z,8Z,11Z,14Z)/24:1(15Z)); TG(24:1(15Z)/20:4(5Z,8Z,11Z,14Z)/18:2(9Z,12Z)); TG(24:1(15Z)/20:4(5Z,8Z,11Z,14Z)/18:3(6Z,9Z,12Z)); TG(24:1(15Z)/20:4(5Z,8Z,11Z,14Z)/20:2n6); TG(24:1(15Z)/20:4(5Z,8Z,11Z,14Z)/20:3n6); TG(24:1(15Z)/20:4(5Z,8Z,11Z,14Z)/20:4(5Z,8Z,11Z,14Z)); TG(24:1(15Z)/20:4(5Z,8Z,11Z,14Z)/22:2(13Z,16Z)); TG(24:1(15Z)/20:4(5Z,8Z,11Z,14Z)/22:4(7Z,10Z,13Z,16Z)); TG(24:1(15Z)/20:4(5Z,8Z,11Z,14Z)/22:5(4Z,7Z,10Z,13Z,16Z)); TG(24:1(15Z)/20:4(5Z,8Z,11Z,14Z)/18:3(9Z,12Z,15Z)); TG(24:1(15Z)/20:4(5Z,8Z,11Z,14Z)/18:4(6Z,9Z,12Z,15Z)); TG(24:1(15Z)/20:4(5Z,8Z,11Z,14Z)/20:4(8Z,11Z,14Z,17Z)); TG(24:1(15Z)/20:4(5Z,8Z,11Z,14Z)/20:5(5Z,8Z,11Z,14Z,17Z)); TG(24:1(15Z)/20:4(5Z,8Z,11Z,14Z)/22:5(7Z,10Z,13Z,16Z,19Z)); TG(24:1(15Z)/20:4(5Z,8Z,11Z,14Z)/22:6(4Z,7Z,10Z,13Z,16Z,19Z)); TG(24:1(15Z)/20:4(5Z,8Z,11Z,14Z)/O-18:0); TG(24:1(15Z)/22:2(13Z,16Z)/24:1(15Z)); TG(24:1(15Z)/22:2(13Z,16Z)/18:2(9Z,12Z)); TG(24:1(15Z)/22:2(13Z,16Z)/18:3(6Z,9Z,12Z)); TG(24:1(15Z)/22:2(13Z,16Z)/20:2n6); TG(24:1(15Z)/22:2(13Z,16Z)/20:3n6); TG(24:1(15Z)/22:2(13Z,16Z)/20:4(5Z,8Z,11Z,14Z)); TG(24:1(15Z)/22:2(13Z,16Z)/22:2(13Z,16Z)); TG(24:1(15Z)/22:2(13Z,16Z)/22:4(7Z,10Z,13Z,16Z)); TG(24:1(15Z)/22:2(13Z,16Z)/22:5(4Z,7Z,10Z,13Z,16Z)); TG(24:1(15Z)/22:2(13Z,16Z)/18:3(9Z,12Z,15Z)); TG(24:1(15Z)/22:2(13Z,16Z)/18:4(6Z,9Z,12Z,15Z)); TG(24:1(15Z)/22:2(13Z,16Z)/20:4(8Z,11Z,14Z,17Z)); TG(24:1(15Z)/22:2(13Z,16Z)/20:5(5Z,8Z,11Z,14Z,17Z)); TG(24:1(15Z)/22:2(13Z,16Z)/22:5(7Z,10Z,13Z,16Z,19Z)); TG(24:1(15Z)/22:2(13Z,16Z)/22:6(4Z,7Z,10Z,13Z,16Z,19Z)); TG(24:1(15Z)/22:2(13Z,16Z)/O-18:0); TG(24:1(15Z)/22:4(7Z,10Z,13Z,16Z)/24:1(15Z)); TG(24:1(15Z)/22:4(7Z,10Z,13Z,16Z)/18:2(9Z,12Z)); TG(24:1(15Z)/22:4(7Z,10Z,13Z,16Z)/18:3(6Z,9Z,12Z)); TG(24:1(15Z)/22:4(7Z,10Z,13Z,16Z)/20:2n6); TG(24:1(15Z)/22:4(7Z,10Z,13Z,16Z)/20:3n6); TG(24:1(15Z)/22:4(7Z,10Z,13Z,16Z)/20:4(5Z,8Z,11Z,14Z)); TG(24:1(15Z)/22:4(7Z,10Z,13Z,16Z)/22:2(13Z,16Z)); TG(24:1(15Z)/22:4(7Z,10Z,13Z,16Z)/22:4(7Z,10Z,13Z,16Z)); TG(24:1(15Z)/22:4(7Z,10Z,13Z,16Z)/22:5(4Z,7Z,10Z,13Z,16Z)); TG(24:1(15Z)/22:4(7Z,10Z,13Z,16Z)/18:3(9Z,12Z,15Z)); TG(24:1(15Z)/22:4(7Z,10Z,13Z,16Z)/18:4(6Z,9Z,12Z,15Z)); TG(24:1(15Z)/22:4(7Z,10Z,13Z,16Z)/20:4(8Z,11Z,14Z,17Z)); TG(24:1(15Z)/22:4(7Z,10Z,13Z,16Z)/20:5(5Z,8Z,11Z,14Z,17Z)); TG(24:1(15Z)/22:4(7Z,10Z,13Z,16Z)/22:5(7Z,10Z,13Z,16Z,19Z)); TG(24:1(15Z)/22:4(7Z,10Z,13Z,16Z)/22:6(4Z,7Z,10Z,13Z,16Z,19Z)); TG(24:1(15Z)/22:4(7Z,10Z,13Z,16Z)/O-18:0); TG(24:1(15Z)/22:5(4Z,7Z,10Z,13Z,16Z)/24:1(15Z)); TG(24:1(15Z)/22:5(4Z,7Z,10Z,13Z,16Z)/18:2(9Z,12Z)); TG(24:1(15Z)/22:5(4Z,7Z,10Z,13Z,16Z)/18:3(6Z,9Z,12Z)); TG(24:1(15Z)/22:5(4Z,7Z,10Z,13Z,16Z)/20:2n6); TG(24:1(15Z)/22:5(4Z,7Z,10Z,13Z,16Z)/20:3n6); TG(24:1(15Z)/22:5(4Z,7Z,10Z,13Z,16Z)/20:4(5Z,8Z,11Z,14Z)); TG(24:1(15Z)/22:5(4Z,7Z,10Z,13Z,16Z)/22:2(13Z,16Z)); TG(24:1(15Z)/22:5(4Z,7Z,10Z,13Z,16Z)/22:4(7Z,10Z,13Z,16Z)); TG(24:1(15Z)/22:5(4Z,7Z,10Z,13Z,16Z)/22:5(4Z,7Z,10Z,13Z,16Z)); TG(24:1(15Z)/22:5(4Z,7Z,10Z,13Z,16Z)/18:3(9Z,12Z,15Z)); TG(24:1(15Z)/22:5(4Z,7Z,10Z,13Z,16Z)/18:4(6Z,9Z,12Z,15Z)); TG(24:1(15Z)/22:5(4Z,7Z,10Z,13Z,16Z)/20:4(8Z,11Z,14Z,17Z)); TG(24:1(15Z)/22:5(4Z,7Z,10Z,13Z,16Z)/20:5(5Z,8Z,11Z,14Z,17Z)); TG(24:1(15Z)/22:5(4Z,7Z,10Z,13Z,16Z)/22:5(7Z,10Z,13Z,16Z,19Z)); TG(24:1(15Z)/22:5(4Z,7Z,10Z,13Z,16Z)/22:6(4Z,7Z,10Z,13Z,16Z,19Z)); TG(24:1(15Z)/22:5(4Z,7Z,10Z,13Z,16Z)/O-18:0); TG(24:1(15Z)/18:3(9Z,12Z,15Z)/24:1(15Z)); TG(24:1(15Z)/18:3(9Z,12Z,15Z)/18:2(9Z,12Z)); TG(24:1(15Z)/18:3(9Z,12Z,15Z)/18:3(6Z,9Z,12Z)); TG(24:1(15Z)/18:3(9Z,12Z,15Z)/20:2n6); TG(24:1(15Z)/18:3(9Z,12Z,15Z)/20:3n6); TG(24:1(15Z)/18:3(9Z,12Z,15Z)/20:4(5Z,8Z,11Z,14Z)); TG(24:1(15Z)/18:3(9Z,12Z,15Z)/22:2(13Z,16Z)); TG(24:1(15Z)/18:3(9Z,12Z,15Z)/22:4(7Z,10Z,13Z,16Z)); TG(24:1(15Z)/18:3(9Z,12Z,15Z)/22:5(4Z,7Z,10Z,13Z,16Z)); TG(24:1(15Z)/18:3(9Z,12Z,15Z)/18:3(9Z,12Z,15Z)); TG(24:1(15Z)/18:3(9Z,12Z,15Z)/18:4(6Z,9Z,12Z,15Z)); TG(24:1(15Z)/18:3(9Z,12Z,15Z)/20:4(8Z,11Z,14Z,17Z)); TG(24:1(15Z)/18:3(9Z,12Z,15Z)/20:5(5Z,8Z,11Z,14Z,17Z)); TG(24:1(15Z)/18:3(9Z,12Z,15Z)/22:5(7Z,10Z,13Z,16Z,19Z)); TG(24:1(15Z)/18:3(9Z,12Z,15Z)/22:6(4Z,7Z,10Z,13Z,16Z,19Z)); TG(24:1(15Z)/18:3(9Z,12Z,15Z)/O-18:0); TG(24:1(15Z)/18:4(6Z,9Z,12Z,15Z)/24:1(15Z)); TG(24:1(15Z)/18:4(6Z,9Z,12Z,15Z)/18:2(9Z,12Z)); TG(24:1(15Z)/18:4(6Z,9Z,12Z,15Z)/18:3(6Z,9Z,12Z)); TG(24:1(15Z)/18:4(6Z,9Z,12Z,15Z)/20:2n6); TG(24:1(15Z)/18:4(6Z,9Z,12Z,15Z)/20:3n6); TG(24:1(15Z)/18:4(6Z,9Z,12Z,15Z)/20:4(5Z,8Z,11Z,14Z)); TG(24:1(15Z)/18:4(6Z,9Z,12Z,15Z)/22:2(13Z,16Z)); TG(24:1(15Z)/18:4(6Z,9Z,12Z,15Z)/22:4(7Z,10Z,13Z,16Z)); TG(24:1(15Z)/18:4(6Z,9Z,12Z,15Z)/22:5(4Z,7Z,10Z,13Z,16Z)); TG(24:1(15Z)/18:4(6Z,9Z,12Z,15Z)/18:3(9Z,12Z,15Z)); TG(24:1(15Z)/18:4(6Z,9Z,12Z,15Z)/18:4(6Z,9Z,12Z,15Z)); TG(24:1(15Z)/18:4(6Z,9Z,12Z,15Z)/20:4(8Z,11Z,14Z,17Z)); TG(24:1(15Z)/18:4(6Z,9Z,12Z,15Z)/20:5(5Z,8Z,11Z,14Z,17Z)); TG(24:1(15Z)/18:4(6Z,9Z,12Z,15Z)/22:5(7Z,10Z,13Z,16Z,19Z)); TG(24:1(15Z)/18:4(6Z,9Z,12Z,15Z)/22:6(4Z,7Z,10Z,13Z,16Z,19Z)); TG(24:1(15Z)/18:4(6Z,9Z,12Z,15Z)/O-18:0); TG(24:1(15Z)/20:4(8Z,11Z,14Z,17Z)/24:1(15Z)); TG(24:1(15Z)/20:4(8Z,11Z,14Z,17Z)/18:2(9Z,12Z)); TG(24:1(15Z)/20:4(8Z,11Z,14Z,17Z)/18:3(6Z,9Z,12Z)); TG(24:1(15Z)/20:4(8Z,11Z,14Z,17Z)/20:2n6); TG(24:1(15Z)/20:4(8Z,11Z,14Z,17Z)/20:3n6); TG(24:1(15Z)/20:4(8Z,11Z,14Z,17Z)/20:4(5Z,8Z,11Z,14Z)); TG(24:1(15Z)/20:4(8Z,11Z,14Z,17Z)/22:2(13Z,16Z)); TG(24:1(15Z)/20:4(8Z,11Z,14Z,17Z)/22:4(7Z,10Z,13Z,16Z)); TG(24:1(15Z)/20:4(8Z,11Z,14Z,17Z)/22:5(4Z,7Z,10Z,13Z,16Z)); TG(24:1(15Z)/20:4(8Z,11Z,14Z,17Z)/18:3(9Z,12Z,15Z)); TG(24:1(15Z)/20:4(8Z,11Z,14Z,17Z)/18:4(6Z,9Z,12Z,15Z)); TG(24:1(15Z)/20:4(8Z,11Z,14Z,17Z)/20:4(8Z,11Z,14Z,17Z)); TG(24:1(15Z)/20:4(8Z,11Z,14Z,17Z)/20:5(5Z,8Z,11Z,14Z,17Z)); TG(24:1(15Z)/20:4(8Z,11Z,14Z,17Z)/22:5(7Z,10Z,13Z,16Z,19Z)); TG(24:1(15Z)/20:4(8Z,11Z,14Z,17Z)/22:6(4Z,7Z,10Z,13Z,16Z,19Z)); TG(24:1(15Z)/20:4(8Z,11Z,14Z,17Z)/O-18:0); TG(24:1(15Z)/20:5(5Z,8Z,11Z,14Z,17Z)/24:1(15Z)); TG(24:1(15Z)/20:5(5Z,8Z,11Z,14Z,17Z)/18:2(9Z,12Z)); TG(24:1(15Z)/20:5(5Z,8Z,11Z,14Z,17Z)/18:3(6Z,9Z,12Z)); TG(24:1(15Z)/20:5(5Z,8Z,11Z,14Z,17Z)/20:2n6); TG(24:1(15Z)/20:5(5Z,8Z,11Z,14Z,17Z)/20:3n6); TG(24:1(15Z)/20:5(5Z,8Z,11Z,14Z,17Z)/20:4(5Z,8Z,11Z,14Z)); TG(24:1(15Z)/20:5(5Z,8Z,11Z,14Z,17Z)/22:2(13Z,16Z)); TG(24:1(15Z)/20:5(5Z,8Z,11Z,14Z,17Z)/22:4(7Z,10Z,13Z,16Z)); TG(24:1(15Z)/20:5(5Z,8Z,11Z,14Z,17Z)/22:5(4Z,7Z,10Z,13Z,16Z)); TG(24:1(15Z)/20:5(5Z,8Z,11Z,14Z,17Z)/18:3(9Z,12Z,15Z)); TG(24:1(15Z)/20:5(5Z,8Z,11Z,14Z,17Z)/18:4(6Z,9Z,12Z,15Z)); TG(24:1(15Z)/20:5(5Z,8Z,11Z,14Z,17Z)/20:4(8Z,11Z,14Z,17Z)); TG(24:1(15Z)/20:5(5Z,8Z,11Z,14Z,17Z)/20:5(5Z,8Z,11Z,14Z,17Z)); TG(24:1(15Z)/20:5(5Z,8Z,11Z,14Z,17Z)/22:5(7Z,10Z,13Z,16Z,19Z)); TG(24:1(15Z)/20:5(5Z,8Z,11Z,14Z,17Z)/22:6(4Z,7Z,10Z,13Z,16Z,19Z)); TG(24:1(15Z)/20:5(5Z,8Z,11Z,14Z,17Z)/O-18:0); TG(24:1(15Z)/22:5(7Z,10Z,13Z,16Z,19Z)/24:1(15Z)); TG(24:1(15Z)/22:5(7Z,10Z,13Z,16Z,19Z)/18:2(9Z,12Z)); TG(24:1(15Z)/22:5(7Z,10Z,13Z,16Z,19Z)/18:3(6Z,9Z,12Z)); TG(24:1(15Z)/22:5(7Z,10Z,13Z,16Z,19Z)/20:2n6); TG(24:1(15Z)/22:5(7Z,10Z,13Z,16Z,19Z)/20:3n6); TG(24:1(15Z)/22:5(7Z,10Z,13Z,16Z,19Z)/20:4(5Z,8Z,11Z,14Z)); TG(24:1(15Z)/22:5(7Z,10Z,13Z,16Z,19Z)/22:2(13Z,16Z)); TG(24:1(15Z)/22:5(7Z,10Z,13Z,16Z,19Z)/22:4(7Z,10Z,13Z,16Z)); TG(24:1(15Z)/22:5(7Z,10Z,13Z,16Z,19Z)/22:5(4Z,7Z,10Z,13Z,16Z)); TG(24:1(15Z)/22:5(7Z,10Z,13Z,16Z,19Z)/18:3(9Z,12Z,15Z)); TG(24:1(15Z)/22:5(7Z,10Z,13Z,16Z,19Z)/18:4(6Z,9Z,12Z,15Z)); TG(24:1(15Z)/22:5(7Z,10Z,13Z,16Z,19Z)/20:4(8Z,11Z,14Z,17Z)); TG(24:1(15Z)/22:5(7Z,10Z,13Z,16Z,19Z)/20:5(5Z,8Z,11Z,14Z,17Z)); TG(24:1(15Z)/22:5(7Z,10Z,13Z,16Z,19Z)/22:5(7Z,10Z,13Z,16Z,19Z)); TG(24:1(15Z)/22:5(7Z,10Z,13Z,16Z,19Z)/22:6(4Z,7Z,10Z,13Z,16Z,19Z)); TG(24:1(15Z)/22:5(7Z,10Z,13Z,16Z,19Z)/O-18:0); TG(24:1(15Z)/22:6(4Z,7Z,10Z,13Z,16Z,19Z)/24:1(15Z)); TG(24:1(15Z)/22:6(4Z,7Z,10Z,13Z,16Z,19Z)/18:2(9Z,12Z)); TG(24:1(15Z)/22:6(4Z,7Z,10Z,13Z,16Z,19Z)/18:3(6Z,9Z,12Z)); TG(24:1(15Z)/22:6(4Z,7Z,10Z,13Z,16Z,19Z)/20:2n6); TG(24:1(15Z)/22:6(4Z,7Z,10Z,13Z,16Z,19Z)/20:3n6); TG(24:1(15Z)/22:6(4Z,7Z,10Z,13Z,16Z,19Z)/20:4(5Z,8Z,11Z,14Z)); TG(24:1(15Z)/22:6(4Z,7Z,10Z,13Z,16Z,19Z)/22:2(13Z,16Z)); TG(24:1(15Z)/22:6(4Z,7Z,10Z,13Z,16Z,19Z)/22:4(7Z,10Z,13Z,16Z)); TG(24:1(15Z)/22:6(4Z,7Z,10Z,13Z,16Z,19Z)/22:5(4Z,7Z,10Z,13Z,16Z)); TG(24:1(15Z)/22:6(4Z,7Z,10Z,13Z,16Z,19Z)/18:3(9Z,12Z,15Z)); TG(24:1(15Z)/22:6(4Z,7Z,10Z,13Z,16Z,19Z)/18:4(6Z,9Z,12Z,15Z)); TG(24:1(15Z)/22:6(4Z,7Z,10Z,13Z,16Z,19Z)/20:4(8Z,11Z,14Z,17Z)); TG(24:1(15Z)/22:6(4Z,7Z,10Z,13Z,16Z,19Z)/20:5(5Z,8Z,11Z,14Z,17Z)); TG(24:1(15Z)/22:6(4Z,7Z,10Z,13Z,16Z,19Z)/22:5(7Z,10Z,13Z,16Z,19Z)); TG(24:1(15Z)/22:6(4Z,7Z,10Z,13Z,16Z,19Z)/22:6(4Z,7Z,10Z,13Z,16Z,19Z)); TG(24:1(15Z)/22:6(4Z,7Z,10Z,13Z,16Z,19Z)/O-18:0); TG(24:1(15Z)/O-18:0/24:1(15Z)); TG(24:1(15Z)/O-18:0/18:2(9Z,12Z)); TG(24:1(15Z)/O-18:0/18:3(6Z,9Z,12Z)); TG(24:1(15Z)/O-18:0/20:2n6); TG(24:1(15Z)/O-18:0/20:3n6); TG(24:1(15Z)/O-18:0/20:4(5Z,8Z,11Z,14Z)); TG(24:1(15Z)/O-18:0/22:2(13Z,16Z)); TG(24:1(15Z)/O-18:0/22:4(7Z,10Z,13Z,16Z)); TG(24:1(15Z)/O-18:0/22:5(4Z,7Z,10Z,13Z,16Z)); TG(24:1(15Z)/O-18:0/18:3(9Z,12Z,15Z)); TG(24:1(15Z)/O-18:0/18:4(6Z,9Z,12Z,15Z)); TG(24:1(15Z)/O-18:0/20:4(8Z,11Z,14Z,17Z)); TG(24:1(15Z)/O-18:0/20:5(5Z,8Z,11Z,14Z,17Z)); TG(24:1(15Z)/O-18:0/22:5(7Z,10Z,13Z,16Z,19Z)); TG(24:1(15Z)/O-18:0/22:6(4Z,7Z,10Z,13Z,16Z,19Z)); TG(18:2(9Z,12Z)/14:0/18:3(6Z,9Z,12Z)); TG(18:2(9Z,12Z)/14:0/20:2n6); TG(18:2(9Z,12Z)/14:0/20:3n6); TG(18:2(9Z,12Z)/14:0/22:2(13Z,16Z)); TG(18:2(9Z,12Z)/14:0/22:4(7Z,10Z,13Z,16Z)); TG(18:2(9Z,12Z)/14:0/22:5(4Z,7Z,10Z,13Z,16Z)); TG(18:2(9Z,12Z)/14:0/18:4(6Z,9Z,12Z,15Z)); TG(18:2(9Z,12Z)/14:0/20:4(8Z,11Z,14Z,17Z)); TG(18:2(9Z,12Z)/14:0/20:5(5Z,8Z,11Z,14Z,17Z)); TG(18:2(9Z,12Z)/14:0/22:5(7Z,10Z,13Z,16Z,19Z)); TG(18:2(9Z,12Z)/14:0/22:6(4Z,7Z,10Z,13Z,16Z,19Z)); TG(18:2(9Z,12Z)/14:0/O-18:0); TG(18:2(9Z,12Z)/15:0/18:2(9Z,12Z)); TG(18:2(9Z,12Z)/15:0/18:3(6Z,9Z,12Z)); TG(18:2(9Z,12Z)/15:0/20:2n6); TG(18:2(9Z,12Z)/15:0/20:3n6); TG(18:2(9Z,12Z)/15:0/20:4(5Z,8Z,11Z,14Z)); TG(18:2(9Z,12Z)/15:0/22:2(13Z,16Z)); TG(18:2(9Z,12Z)/15:0/22:4(7Z,10Z,13Z,16Z)); TG(18:2(9Z,12Z)/15:0/22:5(4Z,7Z,10Z,13Z,16Z)); TG(18:2(9Z,12Z)/15:0/18:3(9Z,12Z,15Z)); TG(18:2(9Z,12Z)/15:0/18:4(6Z,9Z,12Z,15Z)); TG(18:2(9Z,12Z)/15:0/20:4(8Z,11Z,14Z,17Z)); TG(18:2(9Z,12Z)/15:0/20:5(5Z,8Z,11Z,14Z,17Z)); TG(18:2(9Z,12Z)/15:0/22:5(7Z,10Z,13Z,16Z,19Z)); TG(18:2(9Z,12Z)/15:0/22:6(4Z,7Z,10Z,13Z,16Z,19Z)); TG(18:2(9Z,12Z)/15:0/O-18:0); TG(18:2(9Z,12Z)/16:0/18:2(9Z,12Z)); TG(18:2(9Z,12Z)/16:0/18:3(6Z,9Z,12Z)); TG(18:2(9Z,12Z)/16:0/20:3n6); TG(18:2(9Z,12Z)/16:0/20:4(5Z,8Z,11Z,14Z)); TG(18:2(9Z,12Z)/16:0/22:2(13Z,16Z)); TG(18:2(9Z,12Z)/16:0/22:4(7Z,10Z,13Z,16Z)); TG(18:2(9Z,12Z)/16:0/22:5(4Z,7Z,10Z,13Z,16Z)); TG(18:2(9Z,12Z)/16:0/18:4(6Z,9Z,12Z,15Z)); TG(18:2(9Z,12Z)/16:0/20:4(8Z,11Z,14Z,17Z)); TG(18:2(9Z,12Z)/16:0/O-18:0); TG(18:2(9Z,12Z)/18:0/18:2(9Z,12Z)); TG(18:2(9Z,12Z)/18:0/18:3(6Z,9Z,12Z)); TG(18:2(9Z,12Z)/18:0/20:2n6); TG(18:2(9Z,12Z)/18:0/20:3n6); TG(18:2(9Z,12Z)/18:0/20:4(5Z,8Z,11Z,14Z)); TG(18:2(9Z,12Z)/18:0/22:2(13Z,16Z)); TG(18:2(9Z,12Z)/18:0/22:4(7Z,10Z,13Z,16Z)); TG(18:2(9Z,12Z)/18:0/22:5(4Z,7Z,10Z,13Z,16Z)); TG(18:2(9Z,12Z)/18:0/18:4(6Z,9Z,12Z,15Z)); TG(18:2(9Z,12Z)/18:0/20:4(8Z,11Z,14Z,17Z)); TG(18:2(9Z,12Z)/18:0/20:5(5Z,8Z,11Z,14Z,17Z)); TG(18:2(9Z,12Z)/18:0/22:5(7Z,10Z,13Z,16Z,19Z)); TG(18:2(9Z,12Z)/18:0/O-18:0); TG(18:2(9Z,12Z)/20:0/18:2(9Z,12Z)); TG(18:2(9Z,12Z)/20:0/18:3(6Z,9Z,12Z)); TG(18:2(9Z,12Z)/20:0/20:2n6); TG(18:2(9Z,12Z)/20:0/20:3n6); TG(18:2(9Z,12Z)/20:0/22:2(13Z,16Z)); TG(18:2(9Z,12Z)/20:0/22:4(7Z,10Z,13Z,16Z)); TG(18:2(9Z,12Z)/20:0/22:5(4Z,7Z,10Z,13Z,16Z)); TG(18:2(9Z,12Z)/20:0/18:3(9Z,12Z,15Z)); TG(18:2(9Z,12Z)/20:0/18:4(6Z,9Z,12Z,15Z)); TG(18:2(9Z,12Z)/20:0/20:4(8Z,11Z,14Z,17Z)); TG(18:2(9Z,12Z)/20:0/20:5(5Z,8Z,11Z,14Z,17Z)); TG(18:2(9Z,12Z)/20:0/22:5(7Z,10Z,13Z,16Z,19Z)); TG(18:2(9Z,12Z)/20:0/22:6(4Z,7Z,10Z,13Z,16Z,19Z)); TG(18:2(9Z,12Z)/20:0/O-18:0); TG(18:2(9Z,12Z)/22:0/18:2(9Z,12Z)); TG(18:2(9Z,12Z)/22:0/18:3(6Z,9Z,12Z)); TG(18:2(9Z,12Z)/22:0/20:2n6); TG(18:2(9Z,12Z)/22:0/20:3n6); TG(18:2(9Z,12Z)/22:0/20:4(5Z,8Z,11Z,14Z)); TG(18:2(9Z,12Z)/22:0/22:2(13Z,16Z)); TG(18:2(9Z,12Z)/22:0/22:4(7Z,10Z,13Z,16Z)); TG(18:2(9Z,12Z)/22:0/22:5(4Z,7Z,10Z,13Z,16Z)); TG(18:2(9Z,12Z)/22:0/18:3(9Z,12Z,15Z)); TG(18:2(9Z,12Z)/22:0/18:4(6Z,9Z,12Z,15Z)); TG(18:2(9Z,12Z)/22:0/20:4(8Z,11Z,14Z,17Z)); TG(18:2(9Z,12Z)/22:0/20:5(5Z,8Z,11Z,14Z,17Z)); TG(18:2(9Z,12Z)/22:0/22:5(7Z,10Z,13Z,16Z,19Z)); TG(18:2(9Z,12Z)/22:0/22:6(4Z,7Z,10Z,13Z,16Z,19Z)); TG(18:2(9Z,12Z)/22:0/O-18:0); TG(18:2(9Z,12Z)/24:0/18:2(9Z,12Z)); TG(18:2(9Z,12Z)/24:0/18:3(6Z,9Z,12Z)); TG(18:2(9Z,12Z)/24:0/20:2n6); TG(18:2(9Z,12Z)/24:0/20:3n6); TG(18:2(9Z,12Z)/24:0/20:4(5Z,8Z,11Z,14Z)); TG(18:2(9Z,12Z)/24:0/22:2(13Z,16Z)); TG(18:2(9Z,12Z)/24:0/22:4(7Z,10Z,13Z,16Z)); TG(18:2(9Z,12Z)/24:0/22:5(4Z,7Z,10Z,13Z,16Z)); TG(18:2(9Z,12Z)/24:0/18:3(9Z,12Z,15Z)); TG(18:2(9Z,12Z)/24:0/18:4(6Z,9Z,12Z,15Z)); TG(18:2(9Z,12Z)/24:0/20:4(8Z,11Z,14Z,17Z)); TG(18:2(9Z,12Z)/24:0/20:5(5Z,8Z,11Z,14Z,17Z)); TG(18:2(9Z,12Z)/24:0/22:5(7Z,10Z,13Z,16Z,19Z)); TG(18:2(9Z,12Z)/24:0/22:6(4Z,7Z,10Z,13Z,16Z,19Z)); TG(18:2(9Z,12Z)/24:0/O-18:0); TG(18:2(9Z,12Z)/14:1(9Z)/18:2(9Z,12Z)); TG(18:2(9Z,12Z)/14:1(9Z)/18:3(6Z,9Z,12Z)); TG(18:2(9Z,12Z)/14:1(9Z)/20:2n6); TG(18:2(9Z,12Z)/14:1(9Z)/20:3n6); TG(18:2(9Z,12Z)/14:1(9Z)/20:4(5Z,8Z,11Z,14Z)); TG(18:2(9Z,12Z)/14:1(9Z)/22:2(13Z,16Z)); TG(18:2(9Z,12Z)/14:1(9Z)/22:4(7Z,10Z,13Z,16Z)); TG(18:2(9Z,12Z)/14:1(9Z)/22:5(4Z,7Z,10Z,13Z,16Z)); TG(18:2(9Z,12Z)/14:1(9Z)/18:3(9Z,12Z,15Z)); TG(18:2(9Z,12Z)/14:1(9Z)/18:4(6Z,9Z,12Z,15Z)); TG(18:2(9Z,12Z)/14:1(9Z)/20:4(8Z,11Z,14Z,17Z)); TG(18:2(9Z,12Z)/14:1(9Z)/20:5(5Z,8Z,11Z,14Z,17Z)); TG(18:2(9Z,12Z)/14:1(9Z)/22:5(7Z,10Z,13Z,16Z,19Z)); TG(18:2(9Z,12Z)/14:1(9Z)/22:6(4Z,7Z,10Z,13Z,16Z,19Z)); TG(18:2(9Z,12Z)/14:1(9Z)/O-18:0); TG(18:2(9Z,12Z)/16:1(9Z)/18:2(9Z,12Z)); TG(18:2(9Z,12Z)/16:1(9Z)/18:3(6Z,9Z,12Z)); TG(18:2(9Z,12Z)/16:1(9Z)/20:2n6); TG(18:2(9Z,12Z)/16:1(9Z)/20:3n6); TG(18:2(9Z,12Z)/16:1(9Z)/20:4(5Z,8Z,11Z,14Z)); TG(18:2(9Z,12Z)/16:1(9Z)/22:2(13Z,16Z)); TG(18:2(9Z,12Z)/16:1(9Z)/22:4(7Z,10Z,13Z,16Z)); TG(18:2(9Z,12Z)/16:1(9Z)/22:5(4Z,7Z,10Z,13Z,16Z)); TG(18:2(9Z,12Z)/16:1(9Z)/18:3(9Z,12Z,15Z)); TG(18:2(9Z,12Z)/16:1(9Z)/18:4(6Z,9Z,12Z,15Z)); TG(18:2(9Z,12Z)/16:1(9Z)/20:4(8Z,11Z,14Z,17Z)); TG(18:2(9Z,12Z)/16:1(9Z)/20:5(5Z,8Z,11Z,14Z,17Z)); TG(18:2(9Z,12Z)/16:1(9Z)/22:5(7Z,10Z,13Z,16Z,19Z)); TG(18:2(9Z,12Z)/16:1(9Z)/22:6(4Z,7Z,10Z,13Z,16Z,19Z)); TG(18:2(9Z,12Z)/16:1(9Z)/O-18:0); TG(18:2(9Z,12Z)/18:1(11Z)/18:3(6Z,9Z,12Z)); TG(18:2(9Z,12Z)/18:1(11Z)/20:2n6); TG(18:2(9Z,12Z)/18:1(11Z)/20:3n6); TG(18:2(9Z,12Z)/18:1(11Z)/22:2(13Z,16Z)); TG(18:2(9Z,12Z)/18:1(11Z)/22:4(7Z,10Z,13Z,16Z)); TG(18:2(9Z,12Z)/18:1(11Z)/22:5(4Z,7Z,10Z,13Z,16Z)); TG(18:2(9Z,12Z)/18:1(11Z)/18:3(9Z,12Z,15Z)); TG(18:2(9Z,12Z)/18:1(11Z)/18:4(6Z,9Z,12Z,15Z)); TG(18:2(9Z,12Z)/18:1(11Z)/20:4(8Z,11Z,14Z,17Z)); TG(18:2(9Z,12Z)/18:1(11Z)/20:5(5Z,8Z,11Z,14Z,17Z)); TG(18:2(9Z,12Z)/18:1(11Z)/22:5(7Z,10Z,13Z,16Z,19Z)); TG(18:2(9Z,12Z)/18:1(11Z)/22:6(4Z,7Z,10Z,13Z,16Z,19Z)); TG(18:2(9Z,12Z)/18:1(11Z)/O-18:0); TG(18:2(9Z,12Z)/18:1(9Z)/18:2(9Z,12Z)); TG(18:2(9Z,12Z)/18:1(9Z)/20:4(5Z,8Z,11Z,14Z)); TG(18:2(9Z,12Z)/18:1(9Z)/22:2(13Z,16Z)); TG(18:2(9Z,12Z)/18:1(9Z)/22:5(4Z,7Z,10Z,13Z,16Z)); TG(18:2(9Z,12Z)/18:1(9Z)/18:4(6Z,9Z,12Z,15Z)); TG(18:2(9Z,12Z)/18:1(9Z)/20:4(8Z,11Z,14Z,17Z)); TG(18:2(9Z,12Z)/18:1(9Z)/O-18:0); TG(18:2(9Z,12Z)/20:1(11Z)/18:2(9Z,12Z)); TG(18:2(9Z,12Z)/20:1(11Z)/18:3(6Z,9Z,12Z)); TG(18:2(9Z,12Z)/20:1(11Z)/20:2n6); TG(18:2(9Z,12Z)/20:1(11Z)/20:3n6); TG(18:2(9Z,12Z)/20:1(11Z)/22:2(13Z,16Z)); TG(18:2(9Z,12Z)/20:1(11Z)/22:4(7Z,10Z,13Z,16Z)); TG(18:2(9Z,12Z)/20:1(11Z)/22:5(4Z,7Z,10Z,13Z,16Z)); TG(18:2(9Z,12Z)/20:1(11Z)/18:3(9Z,12Z,15Z)); TG(18:2(9Z,12Z)/20:1(11Z)/18:4(6Z,9Z,12Z,15Z)); TG(18:2(9Z,12Z)/20:1(11Z)/20:4(8Z,11Z,14Z,17Z)); TG(18:2(9Z,12Z)/20:1(11Z)/20:5(5Z,8Z,11Z,14Z,17Z)); TG(18:2(9Z,12Z)/20:1(11Z)/22:5(7Z,10Z,13Z,16Z,19Z)); TG(18:2(9Z,12Z)/20:1(11Z)/22:6(4Z,7Z,10Z,13Z,16Z,19Z)); TG(18:2(9Z,12Z)/20:1(11Z)/O-18:0); TG(18:2(9Z,12Z)/20:3(5Z,8Z,11Z)/18:2(9Z,12Z)); TG(18:2(9Z,12Z)/20:3(5Z,8Z,11Z)/18:3(6Z,9Z,12Z)); TG(18:2(9Z,12Z)/20:3(5Z,8Z,11Z)/20:2n6); TG(18:2(9Z,12Z)/20:3(5Z,8Z,11Z)/20:3n6); TG(18:2(9Z,12Z)/20:3(5Z,8Z,11Z)/20:4(5Z,8Z,11Z,14Z)); TG(18:2(9Z,12Z)/20:3(5Z,8Z,11Z)/22:2(13Z,16Z)); TG(18:2(9Z,12Z)/20:3(5Z,8Z,11Z)/22:4(7Z,10Z,13Z,16Z)); TG(18:2(9Z,12Z)/20:3(5Z,8Z,11Z)/22:5(4Z,7Z,10Z,13Z,16Z)); TG(18:2(9Z,12Z)/20:3(5Z,8Z,11Z)/18:3(9Z,12Z,15Z)); TG(18:2(9Z,12Z)/20:3(5Z,8Z,11Z)/18:4(6Z,9Z,12Z,15Z)); TG(18:2(9Z,12Z)/20:3(5Z,8Z,11Z)/20:4(8Z,11Z,14Z,17Z)); TG(18:2(9Z,12Z)/20:3(5Z,8Z,11Z)/20:5(5Z,8Z,11Z,14Z,17Z)); TG(18:2(9Z,12Z)/20:3(5Z,8Z,11Z)/22:5(7Z,10Z,13Z,16Z,19Z)); TG(18:2(9Z,12Z)/20:3(5Z,8Z,11Z)/22:6(4Z,7Z,10Z,13Z,16Z,19Z)); TG(18:2(9Z,12Z)/20:3(5Z,8Z,11Z)/O-18:0); TG(18:2(9Z,12Z)/22:1(13Z)/18:2(9Z,12Z)); TG(18:2(9Z,12Z)/22:1(13Z)/18:3(6Z,9Z,12Z)); TG(18:2(9Z,12Z)/22:1(13Z)/20:2n6); TG(18:2(9Z,12Z)/22:1(13Z)/20:3n6); TG(18:2(9Z,12Z)/22:1(13Z)/20:4(5Z,8Z,11Z,14Z)); TG(18:2(9Z,12Z)/22:1(13Z)/22:2(13Z,16Z)); TG(18:2(9Z,12Z)/22:1(13Z)/22:4(7Z,10Z,13Z,16Z)); TG(18:2(9Z,12Z)/22:1(13Z)/22:5(4Z,7Z,10Z,13Z,16Z)); TG(18:2(9Z,12Z)/22:1(13Z)/18:3(9Z,12Z,15Z)); TG(18:2(9Z,12Z)/22:1(13Z)/18:4(6Z,9Z,12Z,15Z)); TG(18:2(9Z,12Z)/22:1(13Z)/20:4(8Z,11Z,14Z,17Z)); TG(18:2(9Z,12Z)/22:1(13Z)/20:5(5Z,8Z,11Z,14Z,17Z)); TG(18:2(9Z,12Z)/22:1(13Z)/22:5(7Z,10Z,13Z,16Z,19Z)); TG(18:2(9Z,12Z)/22:1(13Z)/22:6(4Z,7Z,10Z,13Z,16Z,19Z)); TG(18:2(9Z,12Z)/22:1(13Z)/O-18:0); TG(18:2(9Z,12Z)/24:1(15Z)/18:2(9Z,12Z)); TG(18:2(9Z,12Z)/24:1(15Z)/18:3(6Z,9Z,12Z)); TG(18:2(9Z,12Z)/24:1(15Z)/20:2n6); TG(18:2(9Z,12Z)/24:1(15Z)/20:3n6); TG(18:2(9Z,12Z)/24:1(15Z)/20:4(5Z,8Z,11Z,14Z)); TG(18:2(9Z,12Z)/24:1(15Z)/22:2(13Z,16Z)); TG(18:2(9Z,12Z)/24:1(15Z)/22:4(7Z,10Z,13Z,16Z)); TG(18:2(9Z,12Z)/24:1(15Z)/22:5(4Z,7Z,10Z,13Z,16Z)); TG(18:2(9Z,12Z)/24:1(15Z)/18:3(9Z,12Z,15Z)); TG(18:2(9Z,12Z)/24:1(15Z)/18:4(6Z,9Z,12Z,15Z)); TG(18:2(9Z,12Z)/24:1(15Z)/20:4(8Z,11Z,14Z,17Z)); TG(18:2(9Z,12Z)/24:1(15Z)/20:5(5Z,8Z,11Z,14Z,17Z)); TG(18:2(9Z,12Z)/24:1(15Z)/22:5(7Z,10Z,13Z,16Z,19Z)); TG(18:2(9Z,12Z)/24:1(15Z)/22:6(4Z,7Z,10Z,13Z,16Z,19Z)); TG(18:2(9Z,12Z)/24:1(15Z)/O-18:0); TG(18:2(9Z,12Z)/18:2(9Z,12Z)/22:2(13Z,16Z)); TG(18:2(9Z,12Z)/18:2(9Z,12Z)/22:5(4Z,7Z,10Z,13Z,16Z)); TG(18:2(9Z,12Z)/18:2(9Z,12Z)/18:4(6Z,9Z,12Z,15Z)); TG(18:2(9Z,12Z)/18:2(9Z,12Z)/20:4(8Z,11Z,14Z,17Z)); TG(18:2(9Z,12Z)/18:2(9Z,12Z)/O-18:0); TG(18:2(9Z,12Z)/18:3(6Z,9Z,12Z)/18:2(9Z,12Z)); TG(18:2(9Z,12Z)/18:3(6Z,9Z,12Z)/18:3(6Z,9Z,12Z)); TG(18:2(9Z,12Z)/18:3(6Z,9Z,12Z)/20:2n6); TG(18:2(9Z,12Z)/18:3(6Z,9Z,12Z)/20:3n6); TG(18:2(9Z,12Z)/18:3(6Z,9Z,12Z)/20:4(5Z,8Z,11Z,14Z)); TG(18:2(9Z,12Z)/18:3(6Z,9Z,12Z)/22:2(13Z,16Z)); TG(18:2(9Z,12Z)/18:3(6Z,9Z,12Z)/22:4(7Z,10Z,13Z,16Z)); TG(18:2(9Z,12Z)/18:3(6Z,9Z,12Z)/22:5(4Z,7Z,10Z,13Z,16Z)); TG(18:2(9Z,12Z)/18:3(6Z,9Z,12Z)/18:3(9Z,12Z,15Z)); TG(18:2(9Z,12Z)/18:3(6Z,9Z,12Z)/18:4(6Z,9Z,12Z,15Z)); TG(18:2(9Z,12Z)/18:3(6Z,9Z,12Z)/20:4(8Z,11Z,14Z,17Z)); TG(18:2(9Z,12Z)/18:3(6Z,9Z,12Z)/20:5(5Z,8Z,11Z,14Z,17Z)); TG(18:2(9Z,12Z)/18:3(6Z,9Z,12Z)/22:5(7Z,10Z,13Z,16Z,19Z)); TG(18:2(9Z,12Z)/18:3(6Z,9Z,12Z)/22:6(4Z,7Z,10Z,13Z,16Z,19Z)); TG(18:2(9Z,12Z)/18:3(6Z,9Z,12Z)/O-18:0); TG(18:2(9Z,12Z)/20:2n6/18:2(9Z,12Z)); TG(18:2(9Z,12Z)/20:2n6/18:3(6Z,9Z,12Z))